One subsystem of AGORA2 Ruminococcaceae nov ERR1204059, a genome-scale metabolic model of Ruminococcaceae nov ERR1204059, version 2.01: 23 reactions and 12 genes.

- ATP + Cobinamide + proton <=> Adenosyl cobinamide + triphosphate(5-) in the cytosol. Cobinamide adenyltransferase (EC 2.5.1.17), encoded by ERR1204059.contigs.RAST.CDS.2139.
- Adenosyl cobinamide + ATP => Adenosyl cobinamide phosphate + ADP + proton in the cytosol. Adenosyl cobinamide kinase (EC 2.7.1.156), no gene assigned.
- Adenosyl cobinamide phosphate + GTP + proton => Adenosine-GDP-cobinamide + Diphosphate in the cytosol. Adenosyl cobinamide phosphate guanyltransferase (EC 2.7.1.156), no gene assigned.
- Adenosine-GDP-cobinamide + N1-(alpha-D-ribosyl)-5,6-dimethylbenzimidazole => Adenosylcobalamin + GMP + proton in the cytosol. Adenosylcobalamin 5-phosphate synthase (EC 3.1.3.73), encoded by ERR1204059.contigs.RAST.CDS.2320.
- 2 S-Adenosyl-L-methionine + cobalt-dihydro-precorrin 6 => 2 S-Adenosyl-L-homocysteine + Carbon dioxide + cobalt-precorrin 8 + proton in the cytosol. precorrin-6Y C5,15-methyltransferase (decarboxylating) (EC 2.1.1.132), encoded by ERR1204059.contigs.RAST.CDS.999.
- cobalt-precorrin 8 <=> Cobyrinate in the cytosol. precorrin-8X methylmutase (EC 5.4.1.2), encoded by ERR1204059.contigs.RAST.CDS.1000.
- 2 S-Adenosyl-L-methionine + Coproporphyrinogen III => 2 Carbon dioxide + 2 5-Deoxyadenosine + 2 L-methionine + Protoporphyrinogen IX in the cytosol. Oxygen Independent coproporphyrinogen-III oxidase (EC 1.3.99.22), no gene assigned.
- ATP + Cob(I)yrinate a,c diamide + proton => Adenosyl cobyrinate diamide + triphosphate(5-) in the cytosol. cob(I)yrinic acid a,c-diamide adenosyltransferase (EC 2.5.1.17), encoded by ERR1204059.contigs.RAST.CDS.2139.
- Adenosyl cobyrinate diamide + 4 ATP + 4 L-glutamine + 4 Water => adenosyl-cobyric acid + 4 ADP + 4 L-glutamate + 4 proton + 4 hydrogenphosphate in the cytosol. adenosylcobyric acid synthase (glutamine-hydrolysing) (EC 6.3.5.10), encoded by ERR1204059.contigs.RAST.CDS.2314.
- adenosyl-cobyric acid + 1-Aminopropan-2-ol + ATP => Adenosyl cobinamide + ADP + proton + hydrogenphosphate in the cytosol. adenosylcobinamide-phosphate synthase (EC 6.3.1.10), encoded by ERR1204059.contigs.RAST.CDS.2317.
- adenosyl-cobyric acid + D-1-Aminopropan-2-ol O-phosphate + ATP => Adenosyl cobinamide phosphate + ADP + proton + hydrogenphosphate in the cytosol. adenosylcobinamide-phosphate synthase (EC 6.3.1.10), encoded by ERR1204059.contigs.RAST.CDS.2317.
- S-Adenosyl-L-methionine + Precorrin 3B => S-Adenosyl-L-homocysteine + 3 proton + Precorrin 4 in the cytosol. precorrin-3B C17-methyltransferase (EC 2.1.1.131), encoded by ERR1204059.contigs.RAST.CDS.997.
- S-Adenosyl-L-methionine + Precorrin 4 => S-Adenosyl-L-homocysteine + proton + Precorrin 5 in the cytosol. precorrin-4 C11-methyltransferase (EC 2.1.1.133), encoded by ERR1204059.contigs.RAST.CDS.995.
- S-Adenosyl-L-methionine + dihydrosirohydrochlorin => S-Adenosyl-L-homocysteine + proton + Precorrin 3 A in the cytosol. precorrin-2 C20-methyltransferase (EC 2.1.1.130), encoded by ERR1204059.contigs.RAST.CDS.994.
- 2 S-Adenosyl-L-methionine + Precorrin 6B => 2 S-Adenosyl-L-homocysteine + Carbon dioxide + 2 proton + Precorrin 8 in the cytosol. precorrin-6Y C5,15-methyltransferase (decarboxylating) (EC 2.1.1.132), encoded by ERR1204059.contigs.RAST.CDS.999 or ERR1204059.contigs.RAST.CDS.999.
- proton + Precorrin 8 => Hydrogenobyrinate in the cytosol. precorrin-8X methylmutase (EC 5.4.1.2), encoded by ERR1204059.contigs.RAST.CDS.1000.
- N1-(5-Phospho-alpha-D-ribosyl)-5,6-dimethylbenzimidazole + Water => hydrogenphosphate + N1-(alpha-D-ribosyl)-5,6-dimethylbenzimidazole in the cytosol. alpha-ribazole 5-phosphate phosphatase (EC 3.1.3.-), encoded by ERR1204059.contigs.RAST.CDS.2318.
- Co2+ + sirohydrochlorin => cobalt-precorrin 2 + proton in the cytosol. sirohydrochlorin cobaltochelatase, irreversible (EC 4.99.1.3), encoded by ERR1204059.contigs.RAST.CDS.1130.
- S-Adenosyl-L-methionine + cobalt-precorrin 2 => S-Adenosyl-L-homocysteine + cobalt-precorrin 3 + proton in the cytosol. precorrin-2 C20-methyltransferase (EC 2.1.1.130), encoded by ERR1204059.contigs.RAST.CDS.994.
- S-Adenosyl-L-methionine + cobalt-precorrin 3 => S-Adenosyl-L-homocysteine + cobalt-precorrin 4 in the cytosol. precorrin-3B C17-methyltransferase (EC 2.1.1.131), encoded by ERR1204059.contigs.RAST.CDS.997.
- S-Adenosyl-L-methionine + cobalt-precorrin 4 => S-Adenosyl-L-homocysteine + cobalt-precorrin 5 + proton in the cytosol. precorrin-4 C11-methyltransferase (EC 2.1.1.133), encoded by ERR1204059.contigs.RAST.CDS.995.
- Fe2+ + sirohydrochlorin => 3 proton + Siroheme in the cytosol. sirohydrochlorin ferrochelatase (EC 2.1.1.107, 1.3.1.76, 4.99.1.4), encoded by ERR1204059.contigs.RAST.CDS.1130.
- proton + L-Threonine O-3-phosphate => D-1-Aminopropan-2-ol O-phosphate + Carbon dioxide in the cytosol. threonine-phosphate decarboxylase (EC 4.1.1.81), encoded by ERR1204059.contigs.RAST.CDS.2315.

Genes: ERR1204059.contigs.RAST.CDS.2317, ERR1204059.contigs.RAST.CDS.2314, ERR1204059.contigs.RAST.CDS.2320, ERR1204059.contigs.RAST.CDS.2139, ERR1204059.contigs.RAST.CDS.994, ERR1204059.contigs.RAST.CDS.997, ERR1204059.contigs.RAST.CDS.995, ERR1204059.contigs.RAST.CDS.999, ERR1204059.contigs.RAST.CDS.1000, ERR1204059.contigs.RAST.CDS.2318, ERR1204059.contigs.RAST.CDS.1130, ERR1204059.contigs.RAST.CDS.2315

Subsystem: Vitamin B12 metabolism